GCF_022693525.1 (pascalaldo/bigg_models_data): Cofactor and Prosthetic Group Biosynthesis
Organism: an organism or community that the file does not name
80 reactions and 75 genes.
The model file names no subsystems; reactions are grouped by the subsystem or pathway that their identifiers have in BiGG, VMH, KEGG or MetaCyc, so a group may be only a fragment of its pathway.

1. 4-amino-4-deoxychorismate synthase, EC 2.6.1.85
   Chorismate + L-Glutamine -> 4-amino-4-deoxychorismate + L-Glutamate  (cytosol)
   Genes: CLOINNGCF_022693525_10000

2. 4-aminobenzoate synthase, EC 4.1.3.38
   4-amino-4-deoxychorismate -> 4-Aminobenzoate + H+ + Pyruvate  (cytosol)
   Genes: CLOINNGCF_022693525_03970

3. 1-deoxy-D-xylulose 5-phosphate synthase, EC 2.2.1.7
   Glyceraldehyde 3-phosphate + H+ + Pyruvate -> CO2 + 1-deoxy-D-xylulose 5-phosphate  (cytosol)
   Genes: CLOINNGCF_022693525_02600

4. 1-deoxy-D-xylulose reductoisomerase, EC 1.1.1.267
   1-deoxy-D-xylulose 5-phosphate + H+ + NADPH -> 2-C-methyl-D-erythritol 4-phosphate + NADP+  (cytosol)
   Genes: CLOINNGCF_022693525_13905

5. 2-C-methyl-D-erythritol 4-phosphate cytidylyltransferase, EC 2.7.7.60
   2-C-methyl-D-erythritol 4-phosphate + CTP + H+ -> 4-(cytidine 5'-diphospho)-2-C-methyl-D-erythritol + Diphosphate  (cytosol)
   Genes: CLOINNGCF_022693525_06825

6. 4-(cytidine 5'-diphospho)-2-C-methyl-D-erythritol kinase, EC 2.7.1.148
   4-(cytidine 5'-diphospho)-2-C-methyl-D-erythritol + ATP -> 2-phospho-4-(cytidine 5'-diphospho)-2-C-methyl-D-erythritol + ADP + H+  (cytosol)
   Genes: CLOINNGCF_022693525_17830

7. 2-C-methyl-D-erythritol 2,4-cyclodiphosphate synthase, EC 4.6.1.12
   2-phospho-4-(cytidine 5'-diphospho)-2-C-methyl-D-erythritol -> 2-C-methyl-D-erythritol 2,4-cyclodiphosphate + CMP  (cytosol)
   Genes: CLOINNGCF_022693525_03070

8. 2C-methyl-D-erythritol 2,4 cyclodiphosphate dehydratase
   2-C-methyl-D-erythritol 2,4-cyclodiphosphate + NADH -> 1-hydroxy-2-methyl-2-(E)-butenyl 4-diphosphate + H2O + NAD+  (cytosol)
   Genes: CLOINNGCF_022693525_02825

9. 1-hydroxy-2-methyl-2-(E)-butenyl 4-diphosphate reductase (dmpp), EC 1.17.1.2
   1-hydroxy-2-methyl-2-(E)-butenyl 4-diphosphate + H+ + NADH -> Dimethylallyl diphosphate + H2O + NAD+  (cytosol)
   Genes: CLOINNGCF_022693525_02845 or CLOINNGCF_022693525_13985

10. Dimethylallyltranstransferase, EC 2.5.1.1
   Dimethylallyl diphosphate + Isopentenyl diphosphate -> Geranyl diphosphate + Diphosphate  (cytosol)
   Genes: CLOINNGCF_022693525_02595

11. Geranyltranstransferase, EC 2.5.1.10
   Geranyl diphosphate + Isopentenyl diphosphate -> Farnesyl diphosphate + Diphosphate  (cytosol)
   Genes: CLOINNGCF_022693525_02595

12. Octaprenyl pyrophosphate synthase, EC 2.5.1.90
   Farnesyl diphosphate + 5 Isopentenyl diphosphate -> All-trans-Octaprenyl diphosphate + 5 Diphosphate  (cytosol)

13. 1,4-dihydroxy-2-naphthoate octaprenyltransferase
   1,4-Dihydroxy-2-naphthoate + All-trans-Octaprenyl diphosphate -> 2-Demethylmenaquinone 8 + CO2 + H+ + Diphosphate  (cytosol)

14. S-adenosylmethione:2-demethylmenaquinone methyltransferase
   2-Demethylmenaquinone 8 + S-Adenosyl-L-methionine -> S-Adenosyl-L-homocysteine + H+ + Menaquinone 8  (cytosol)
   Genes: CLOINNGCF_022693525_06005

15. Undecaprenyl diphosphate synthase, EC 2.5.1.31
   Farnesyl diphosphate + 8 Isopentenyl diphosphate + H+ -> 8 Diphosphate + Undecaprenyl diphosphate  (cytosol)
   Genes: CLOINNGCF_022693525_13895

16. Isopentenyl-diphosphate D-isomerase, EC 5.3.3.2
   Isopentenyl diphosphate <-> Dimethylallyl diphosphate  (cytosol)
   Genes: CLOINNGCF_022693525_02850

17. 1-hydroxy-2-methyl-2-(E)-butenyl 4-diphosphate reductase (ipdp), EC 1.17.1.2
   1-hydroxy-2-methyl-2-(E)-butenyl 4-diphosphate + H+ + NADH -> H2O + Isopentenyl diphosphate + NAD+  (cytosol)
   Genes: CLOINNGCF_022693525_02845 or CLOINNGCF_022693525_13985

18. Thiazole phosphate synthesis
   ATP + L-Cysteine + 1-deoxy-D-xylulose 5-phosphate + L-Tyrosine -> 4-Hydroxy-benzyl alcohol + 4-Methyl-5-(2-phosphoethyl)-thiazole + L-Alanine + AMP + CO2 + H2O + H+ + Diphosphate  (cytosol)
   Genes: CLOINNGCF_022693525_06480 or CLOINNGCF_022693525_13725 or CLOINNGCF_022693525_17225 or CLOINNGCF_022693525_17370

19. Thiamine-phosphate diphosphorylase, EC 2.5.1.3
   2-Methyl-4-amino-5-hydroxymethylpyrimidine diphosphate + 4-Methyl-5-(2-phosphoethyl)-thiazole + H+ -> Diphosphate + Thiamin monophosphate  (cytosol)
   Genes: CLOINNGCF_022693525_17635

20. Thiamine-phosphate kinase, EC 2.7.4.16
   ATP + Thiamin monophosphate -> ADP + Thiamine diphosphate  (cytosol)

21. Acidphosphatase, EC 3.1.3.2
   2 H2O + Thiamine diphosphate -> H+ + 2 Phosphate + Thiamin  (cytosol)
   Genes: CLOINNGCF_022693525_01100

22. Dihydrofolate synthase, EC 6.3.2.12, 6.3.2.17
   ATP + Dihydropteroate + L-Glutamate -> ADP + 7,8-Dihydrofolate + H+ + Phosphate  (cytosol)
   Genes: CLOINNGCF_022693525_18750

23. Dihydrofolate reductase, EC 1.5.1.3
   7,8-Dihydrofolate + H+ + NADPH <-> NADP+ + 5,6,7,8-Tetrahydrofolate  (cytosol)
   Genes: CLOINNGCF_022693525_03290 or CLOINNGCF_022693525_10375 or CLOINNGCF_022693525_14090

24. Glutamyl-tRNA synthetase, EC 6.1.1.17, 6.1.1.24
   ATP + L-Glutamate + TRNA (Glu) -> AMP + L-Glutamyl-tRNA(Glu) + Diphosphate  (cytosol)
   Genes: CLOINNGCF_022693525_14810

25. Glutamyl-tRNA reductase, EC 1.2.1.70
   L-Glutamyl-tRNA(Glu) + H+ + NADPH -> L-Glutamate 1-semialdehyde + NADP+ + TRNA (Glu)  (cytosol)
   Genes: CLOINNGCF_022693525_13415

26. Glutamate-1-semialdehyde aminotransferase, EC 5.4.3.8
   L-Glutamate 1-semialdehyde <-> 5-Amino-4-oxopentanoate  (cytosol)
   Genes: CLOINNGCF_022693525_13435

27. Porphobilinogen synthase, EC 4.2.1.24
   2 5-Amino-4-oxopentanoate -> 2 H2O + H+ + Porphobilinogen  (cytosol)
   Genes: CLOINNGCF_022693525_13430

28. O-Phospho-4-hydroxy-L-threonine:2-oxoglutarate aminotransferase, EC 2.6.1.52
   L-Glutamate + 2-Oxo-3-hydroxy-4-phosphobutanoate <-> 2-Oxoglutarate + O-Phospho-4-hydroxy-L-threonine  (cytosol)
   Genes: CLOINNGCF_022693525_14955

29. 4-Hydroxy-L-threonine synthase, EC 4.2.3.1
   H2O + O-Phospho-4-hydroxy-L-threonine -> 4-Hydroxy-L-threonine + Phosphate  (cytosol)
   Genes: CLOINNGCF_022693525_11045

30. 4-Hydroxy-L-threonine kinase, EC 2.7.1
   4-Hydroxy-L-threonine + ATP -> ADP + H+ + O-Phospho-4-hydroxy-L-threonine  (cytosol)

31. L-aspartate oxidase, EC 1.5.99
   L-Aspartate + Fumarate -> H+ + Iminoaspartate + Succinate  (cytosol)
   Genes: CLOINNGCF_022693525_11870

32. Quinolinate synthase, EC 2.5.1.72
   Dihydroxyacetone phosphate + Iminoaspartate -> 2 H2O + Phosphate + Quinolinate  (cytosol)
   Genes: CLOINNGCF_022693525_11875

33. Nicotinate-nucleotide diphosphorylase (carboxylating), EC 2.4.2.19
   2 H+ + 5-Phospho-alpha-D-ribose 1-diphosphate + Quinolinate -> CO2 + Nicotinate D-ribonucleotide + Diphosphate  (cytosol)
   Genes: CLOINNGCF_022693525_11865

34. 3,4-Dihydroxy-2-butanone-4-phosphate synthase, EC 4.1.99.12
   D-Ribulose 5-phosphate -> 3,4-dihydroxy-2-butanone 4-phosphate + Formate  (cytosol)
   Genes: CLOINNGCF_022693525_02360

35. Riboflavin synthase, EC 2.5.1.78, 2.5.1.9
   4-(1-D-Ribitylamino)-5-aminouracil + 3,4-dihydroxy-2-butanone 4-phosphate -> 6,7-Dimethyl-8-(1-D-ribityl)lumazine + 2 H2O + Phosphate  (cytosol)
   Genes: CLOINNGCF_022693525_02355 or CLOINNGCF_022693525_02365

36. Riboflavin synthase, EC 2.5.1.9
   2 6,7-Dimethyl-8-(1-D-ribityl)lumazine -> 4-(1-D-Ribitylamino)-5-aminouracil + Riboflavin C17H20N4O6  (cytosol)
   Genes: CLOINNGCF_022693525_02355

37. Riboflavin kinase, EC 2.7.1.26
   ATP + Riboflavin C17H20N4O6 -> ADP + FMN C17H19N4O9P + H+  (cytosol)
   Genes: CLOINNGCF_022693525_02555

38. FMN adenylyltransferase, EC 2.7.7.2
   ATP + FMN C17H19N4O9P + H+ -> FAD + Diphosphate  (cytosol)
   Genes: CLOINNGCF_022693525_02555

39. FMN reductase, EC 1.5.1.-, 1.5.1.38, 1.5.1.39
   FMN C17H19N4O9P + H+ + NADPH -> Reduced FMN + NADP+  (cytosol)
   Genes: CLOINNGCF_022693525_06665 or CLOINNGCF_022693525_19960

40. 2-dehydropantoate 2-reductase, EC 1.1.1.169
   2-Dehydropantoate + H+ + NADPH -> NADP+ + (R)-Pantoate  (cytosol)
   Genes: CLOINNGCF_022693525_12790 or CLOINNGCF_022693525_16395

41. Erythrose 4-phosphate dehydrogenase, EC 1.2.1.72
   D-Erythrose 4-phosphate + H2O + NAD+ <-> 4-Phospho-D-erythronate + 2 H+ + NADH  (cytosol)

42. Erythronate 4-phosphate (4per) dehydrogenase, EC 1.1.1.290
   4-Phospho-D-erythronate + NAD+ <-> H+ + NADH + 2-Oxo-3-hydroxy-4-phosphobutanoate  (cytosol)
   Genes: CLOINNGCF_022693525_07485

43. GDP diphosphokinase, EC 2.7.6.5
   ATP + GDP -> AMP + H+ + Guanosine 3',5'-bis(diphosphate)  (cytosol)
   Genes: CLOINNGCF_022693525_03770

44. Guanosine-3',5'-bis(diphosphate) 3'-diphosphatase, EC 3.1.7.2
   H2O + Guanosine 3',5'-bis(diphosphate) -> GDP + Diphosphate  (cytosol)
   Genes: CLOINNGCF_022693525_03770

45. GTP cyclohydrolase I, EC 3.5.4.16
   GTP + H2O -> 2-Amino-4-hydroxy-6-(erythro-1,2,3-trihydroxypropyl)dihydropteridine triphosphate + Formate + H+  (cytosol)

46. Dihydroneopterin triphosphate pyrophosphatase, EC 3.6.1.67
   2-Amino-4-hydroxy-6-(erythro-1,2,3-trihydroxypropyl)dihydropteridine triphosphate + H2O -> Dihydroneopterin monophosphate + H+ + Diphosphate  (cytosol)
   Genes: CLOINNGCF_022693525_01885 or CLOINNGCF_022693525_18805

47. Dihydroneopterin monophosphate dephosphorylase, EC 3.6.1.-
   Dihydroneopterin monophosphate + H2O -> Dihydroneopterin + Phosphate  (cytosol)
   Genes: CLOINNGCF_022693525_01885 or CLOINNGCF_022693525_18805

48. GTP cyclohydrolase II (25drapp), EC 3.5.4.25
   GTP + 3 H2O -> 2,5-Diamino-6-(ribosylamino)-4-(3H)-pyrimidinone 5'-phosphate + Formate + 2 H+ + Diphosphate  (cytosol)
   Genes: CLOINNGCF_022693525_02360

49. Diaminohydroxyphosphoribosylaminopryrimidine deaminase (25drapp), EC 3.5.4.26
   2,5-Diamino-6-(ribosylamino)-4-(3H)-pyrimidinone 5'-phosphate + H2O + H+ -> 5-Amino-6-(5'-phosphoribosylamino)uracil + Ammonium  (cytosol)
   Genes: CLOINNGCF_022693525_04625

50. 5-amino-6-(5-phosphoribosylamino)uracil reductase, EC 1.1.1.193
   5-Amino-6-(5'-phosphoribosylamino)uracil + H+ + NADPH -> 5-Amino-6-(5'-phosphoribitylamino)uracil + NADP+  (cytosol)
   Genes: CLOINNGCF_022693525_02370 or CLOINNGCF_022693525_04625

51. Pyrimidine phosphatase, EC 3.1.3.-, 3.1.3.104
   5-Amino-6-(5'-phosphoribitylamino)uracil + H2O -> 4-(1-D-Ribitylamino)-5-aminouracil + Phosphate  (cytosol)
   Genes: CLOINNGCF_022693525_06770

52. GTP diphosphokinase, EC 2.7.6.5
   ATP + GTP -> AMP + Guanosine 3'-diphosphate 5'-triphosphate + H+  (cytosol)
   Genes: CLOINNGCF_022693525_02560 or CLOINNGCF_022693525_03770

53. Guanosine-5'-triphosphate,3'-diphosphate diphosphatase, EC 3.6.1.11, 3.6.1.40
   Guanosine 3'-diphosphate 5'-triphosphate + H2O -> H+ + Phosphate + Guanosine 3',5'-bis(diphosphate)  (cytosol)

54. Hydroxyethylthiazole kinase, EC 2.7.1.50
   4-Methyl-5-(2-hydroxyethyl)-thiazole + ATP -> 4-Methyl-5-(2-phosphoethyl)-thiazole + ADP + H+  (cytosol)
   Genes: CLOINNGCF_022693525_17225 or CLOINNGCF_022693525_17630

55. Hydroxymethylpyrimidine kinase (ATP), EC 2.7.1.49
   4-Amino-5-hydroxymethyl-2-methylpyrimidine + ATP -> 4-Amino-2-methyl-5-phosphomethylpyrimidine + ADP + H+  (cytosol)
   Genes: CLOINNGCF_022693525_00540

56. Phosphomethylpyrimidine kinase, EC 2.7.4.7
   4-Amino-2-methyl-5-phosphomethylpyrimidine + ATP -> 2-Methyl-4-amino-5-hydroxymethylpyrimidine diphosphate + ADP  (cytosol)
   Genes: CLOINNGCF_022693525_00540 or CLOINNGCF_022693525_15245

57. 2-Methyl-4-amino-5-hydroxymethylpyrimidine diphosphatase
   2-Methyl-4-amino-5-hydroxymethylpyrimidine diphosphate + H2O -> 4-Amino-2-methyl-5-phosphomethylpyrimidine + H+ + Phosphate  (cytosol)
   Genes: CLOINNGCF_022693525_06770 or CLOINNGCF_022693525_10815

58. Isochorismate synthase, EC 5.4.4.2
   Chorismate <-> Isochorismate  (cytosol)

59. Isochorismatase, EC 3.3.2.1
   H2O + Isochorismate -> 2,3-Dihydro-2,3-dihydroxybenzoate + Pyruvate  (cytosol)
   Genes: CLOINNGCF_022693525_10905 or CLOINNGCF_022693525_19120 or CLOINNGCF_022693525_19640

60. 2,3-dihydro-2,3-dihydroxybenzoate dehydrogenase, EC 1.3.1.28
   2,3-Dihydro-2,3-dihydroxybenzoate + NAD+ <-> 2,3-Dihydroxybenzoate + H+ + NADH  (cytosol)
   Genes: CLOINNGCF_022693525_15650

61. L threonine kinase, EC 2.7.1.177
   ATP + L-Threonine -> ADP + H+ + L-Threonine O-3-phosphate  (cytosol)
   Genes: CLOINNGCF_022693525_04345 or CLOINNGCF_022693525_11635

62. NAD diphosphatase, EC 3.6.1.22, 3.6.1.9
   H2O + NAD+ -> AMP + 2 H+ + NMN  (cytosol)
   Genes: CLOINNGCF_022693525_18355

63. Nicotinamide-nucleotide adenylyltransferase, EC 2.7.7.1, 2.7.7.18
   ATP + H+ + NMN -> NAD+ + Diphosphate  (cytosol)
   Genes: CLOINNGCF_022693525_13570

64. NAD kinase, EC 2.7.1.23
   ATP + NAD+ -> ADP + H+ + NADP+  (cytosol)
   Genes: CLOINNGCF_022693525_17345

65. NAD synthase (nh3), EC 6.3.1.5, 6.3.5.1
   ATP + Deamino-NAD+ + Ammonium -> AMP + H+ + NAD+ + Diphosphate  (cytosol)
   Genes: CLOINNGCF_022693525_04655

66. Naphthoate synthase, EC 4.1.3.36
   O-Succinylbenzoyl-CoA -> CoA + 1,4-Dihydroxy-2-naphthoate  (cytosol)
   Genes: CLOINNGCF_022693525_20470

67. Pantothenate kinase, EC 2.7.1.33
   ATP + (R)-Pantothenate -> D-4'-Phosphopantothenate + ADP + H+  (cytosol)
   Genes: CLOINNGCF_022693525_02995 or CLOINNGCF_022693525_15560

68. Phosphopantothenate-cysteine ligase, EC 6.3.2.5
   D-4'-Phosphopantothenate + CTP + L-Cysteine -> N-((R)-4-Phosphopantothenoyl)-L-cysteine + CMP + H+ + Diphosphate  (cytosol)
   Genes: CLOINNGCF_022693525_15565

69. Phosphopantothenoylcysteine decarboxylase, EC 4.1.1.36
   N-((R)-4-Phosphopantothenoyl)-L-cysteine + H+ -> CO2 + Pantetheine 4'-phosphate  (cytosol)
   Genes: CLOINNGCF_022693525_15565

70. Pantetheine-phosphate adenylyltransferase, EC 2.7.7.3
   ATP + H+ + Pantetheine 4'-phosphate -> Dephospho-CoA + Diphosphate  (cytosol)
   Genes: CLOINNGCF_022693525_13320

71. Dephospho-CoA kinase, EC 2.7.1.24
   ATP + Dephospho-CoA -> ADP + CoA + H+  (cytosol)
   Genes: CLOINNGCF_022693525_18945

72. Ribosylnicotinamide kinase, EC 2.7.1.22
   ATP + N Ribosylnicotinamide -> ADP + H+ + NMN  (cytosol)

73. Uroporphyrinogen-III synthase, EC 4.2.1.75
   Hydroxymethylbilane -> H2O + Uroporphyrinogen III  (cytosol)
   Genes: CLOINNGCF_022693525_13425

74. Uroporphyrinogen methyltransferase, EC 2.1.1.107
   2 S-Adenosyl-L-methionine + Uroporphyrinogen III -> 2 S-Adenosyl-L-homocysteine + Dihydrosirohydrochlorin + H+  (cytosol)
   Genes: CLOINNGCF_022693525_13425 or CLOINNGCF_022693525_13440

75. Sirohydrochlorin dehydrogenase (NAD), EC 1.3.1.76
   Dihydrosirohydrochlorin + NAD+ -> H+ + NADH + Sirohydrochlorin  (cytosol)
   Genes: CLOINNGCF_022693525_13440

76. Sirohydrochlorin ferrochelatase, EC 4.99.1.4
   Fe2+ + Sirohydrochlorin -> 3 H+ + Siroheme  (cytosol)
   Genes: CLOINNGCF_022693525_13440

77. Uroporphyrinogen decarboxylase (uroporphyrinogen III), EC 4.1.1.37
   4 H+ + Uroporphyrinogen III -> 4 CO2 + Coproporphyrinogen III  (cytosol)
   Genes: CLOINNGCF_022693525_18560

78. Coproporphyrinogen oxidase (O2 required), EC 1.3.3.3
   Coproporphyrinogen III + 2 H+ + O2 -> 2 CO2 + 2 H2O + Protoporphyrinogen IX  (cytosol)
   Genes: CLOINNGCF_022693525_13970

79. Protoporphyrinogen oxidase (aerobic), EC 1.3.3.4
   1.5 O2 + Protoporphyrinogen IX -> 3 H2O + Protoporphyrin  (cytosol)
   Genes: CLOINNGCF_022693525_08290 or CLOINNGCF_022693525_16820

80. Protoporphyrinogen oxidase (anaerobic), EC 1.3.3.4
   3 Fumarate + Protoporphyrinogen IX -> Protoporphyrin + 3 Succinate  (cytosol)
   Genes: CLOINNGCF_022693525_08290